One subsystem of Path2Models BMID000000141487, a genome-scale metabolic model of Beutenbergia cavernae (strain ATCC BAA-8 / DSM 12333 / NBRC 16432): 36 reactions and 33 genes.
The model assigns no subsystems; reactions are grouped by the KEGG pathway of their KEGG reaction, so a group may be only a fragment of its pathway. Arrows are two-way because the pipeline did not curate directions.

- H(+) + hydrogen peroxide + Iminoaspartate ⇌ dioxygen + L-aspartate(1-) in the intracellular. L-aspartate:oxygen oxidoreductase (EC 1.4.3.16), encoded by Bcav_2775 or MetaCyc_GI1Z_2818_MONOMER.
- H(+) + H(+) + Iminoaspartate + NADPH ⇌ L-aspartate(1-) + NADP(+) in the intracellular. L-aspartate:NADP+ oxidoreductase (deaminating) (EC 1.4.1.21), encoded by Bcav_2775.
- H(+) + H(+) + NADH(2-) + Iminoaspartate ⇌ L-aspartate(1-) + NAD(+) in the intracellular. L-aspartate:NAD+ oxidoreductase (deaminating) (EC 1.4.1.21), encoded by Bcav_2775.
- H2O + ATP + deamido-NAD(2-) + L-glutamine zwitterion ⇌ H(+) + diphosphate(3-) + AMP + NAD(+) + L-glutamate in the intracellular. Deamido-NAD+:L-glutamine amido-ligase (AMP-forming) (EC 6.3.1.5, 6.3.5.1), encoded by Bcav_1848 or MetaCyc_GI1Z_1874_MONOMER.
- H2O + NAD(+) ⇌ 2 H(+) + AMP + beta-nicotinamide D-ribonucleotide in the intracellular. NAD+ phosphohydrolase (EC 3.6.1.22, 3.6.1.9, 6.5.1.2), encoded by Bcav_2899 or MetaCyc_GI1Z_1546_MONOMER or MetaCyc_GI1Z_1894_MONOMER or MetaCyc_GI1Z_1957_MONOMER or MetaCyc_GI1Z_2496_MONOMER or MetaCyc_GI1Z_3234_MONOMER.
- H(+) + ATP + beta-nicotinamide D-ribonucleotide ⇌ diphosphate(3-) + NAD(+) in the intracellular. ATP:nicotinamide-nucleotide adenylyltransferase (EC 2.7.7.1, 2.7.7.18), encoded by Bcav_1634.
- H(+) + NADP(+) + ADP ⇌ ATP + NAD(+) in the intracellular. ATP:NAD+ 2'-phosphotransferase (EC 2.7.1.23), encoded by Bcav_2356 or Bcav_2783 or Bcav_2784 or MetaCyc_GI1Z_2389_MONOMER.
- NADPH + NAD(+) ⇌ NADH(2-) + NADP(+) in the intracellular. NADPH:NAD+ oxidoreductase (EC 1.6.1.1, 1.6.1.2), encoded by Bcav_2783 or Bcav_2784 or Bcav_2356 or MetaCyc_GI1Z_2826_MONOMER or MetaCyc_GI1Z_2827_MONOMER.
- 2 H(+) + 2 NADH(2-) + dioxygen + 4-(6-hydroxypyridin-3-yl)-4-oxobutanoate ⇌ 4-oxobutanoate + H2O + 2 NAD(+) + pyridine-2,5-diol in the intracellular. 6-hydroxy-3-succinoylpyridine hydrolase (EC 1.14.13.163, 3.7.1.-), no gene assigned.
- H(+) + N-formylmaleamate ⇌ dioxygen + pyridine-2,5-diol in the intracellular. 2,5-dihydroxypyridine:oxygen 5,6-oxidoreductase (EC 1.13.11.9), no gene assigned.
- H2O + dioxygen + 4-(methylamino)butyrate ⇌ 4-aminobutanoate + hydrogen peroxide + formaldehyde in the intracellular. 4-methylaminobutyrate oxidase (demethylating) (EC 1.5.3.19), no gene assigned.
- H2O + dioxygen + 4-(methylamino)butyrate ⇌ 4-oxobutanoate + hydrogen peroxide + methylammonium in the intracellular. 4-methylaminobutanoate methylamidohydrolase (EC 1.5.3.21), no gene assigned.
- H(+) + H2O + 6,3-dihydroxy-2-pyridinone + NAD(+) ⇌ H(+) + NADH(2-) + pyridine-2,6-diol + dioxygen in the intracellular. 2,6-dihydroxypyridine,NADH:oxygen oxidoreductase (3-hydroxylating) (EC 1.14.13.10), no gene assigned.
- H2O + 2,6-dihydroxypseudooxynicotine ⇌ H(+) + pyridine-2,6-diol + 4-(methylamino)butyrate in the intracellular. 2,6-dihydroxypseudooxynicotinehydrolase (EC 3.7.1.-, 3.7.1.19), no gene assigned.
- H2O + (R)-6-hydroxynicotinium + dioxygen ⇌ 6-hydroxypseudooxynicotine + hydrogen peroxide in the intracellular. (R)-6-hydroxynicotine:oxygen oxidoreductase (EC 1.5.3.6), encoded by MetaCyc_GI1Z_74_MONOMER.
- AH2 + 2,6-dihydroxypseudooxynicotine ⇌ 6-hydroxypseudooxynicotine + H2O + an oxidized electron acceptor in the intracellular. 6-hydroxypseudooxynicotinemonooxygenase (EC 1.14.18.-, 1.5.99.14), encoded by MetaCyc_GI1Z_1697_MONOMER.
- (S)-6-hydroxynicotinium(1+) + H2O + dioxygen ⇌ 6-hydroxypseudooxynicotine + hydrogen peroxide in the intracellular. (S)-6-Hydroxynicotine:oxygen oxidoreductase (EC 1.5.3.5), no gene assigned.
- H(+) + diphosphate(3-) + AMP + NAD(+) ⇌ NH4(+) + ATP + deamido-NAD(2-) in the intracellular. deamido-NAD+:ammonia ligase (AMP-forming) (EC 6.3.1.5, 6.3.5.1), encoded by Bcav_1848 or MetaCyc_GI1Z_1874_MONOMER.
- H2O + deamido-NAD(2-) ⇌ 2 H(+) + AMP + nicotinate beta-D-ribonucleotide in the intracellular. Deamino-NAD+ nucleotidohydrolase (EC 3.6.1.22, 3.6.1.9), encoded by Bcav_2899.
- 2 H(+) + 5-phosphoribosyl diphosphate + quinolinate(2-) ⇌ diphosphate(3-) + CO(2) + nicotinate beta-D-ribonucleotide in the intracellular. Nicotinate-nucleotide:pyrophosphate phosphoribosyltransferase (carboxylating) (EC 2.4.2.19), encoded by Bcav_2774 or MetaCyc_GI1Z_2817_MONOMER.
- nicotinate beta-D-ribonucleotide + H2O ⇌ beta-D-ribosylnicotinate + phosphate in the intracellular. Nicotinate D-ribonucleotide phosphohydrolase (EC 3.1.3.5), encoded by Bcav_1461 or Bcav_3494.
- H(+) + nicotinate + alpha-D-ribose 1-phosphate(2-) ⇌ beta-D-ribosylnicotinate + phosphate in the intracellular. Nicotinate D-ribonucleoside:orthophosphate ribosyltransferase (EC 2.4.2.1), encoded by Bcav_2933.
- H(+) + nicotinate beta-D-ribonucleotide + ATP ⇌ diphosphate(3-) + deamido-NAD(2-) in the intracellular. ATP:nicotinamide-nucleotide adenylyltransferase (EC 2.7.7.1, 2.7.7.18), encoded by Bcav_1634 or MetaCyc_GI1Z_1656_MONOMER.
- H(+) + nicotinate + 5-phosphoribosyl diphosphate ⇌ diphosphate(3-) + nicotinate beta-D-ribonucleotide in the intracellular. Nicotinate D-ribonucleotide:diphosphate phosphoribosyltransferase (EC 2.4.2.11), encoded by Bcav_2742 or MetaCyc_GI1Z_2785_MONOMER.
- H2O + beta-nicotinamide D-ribonucleotide ⇌ NH4(+) + nicotinate beta-D-ribonucleotide in the intracellular. Nicotinamide-D-ribonucleotide amidohydrolase (EC 3.5.1.42), no gene assigned.
- H2O + nicotinamide ⇌ NH4(+) + nicotinate in the intracellular. Nicotinamide amidohydrolase (EC 3.5.1.19), encoded by Bcav_0958 or MetaCyc_GI1Z_1400_MONOMER.
- H2O + maleamate ⇌ maleate(2-) + NH4(+) in the intracellular. maleamate amidohydrolase (EC 3.5.1.107), no gene assigned.
- fumarate(2-) ⇌ maleate(2-) in the intracellular. Maleate cis-trans-isomerase (EC 5.2.1.1), no gene assigned.
- H2O + NADP(+) ⇌ NAD(+) + phosphate in the intracellular. NADP+ 2'-phosphohydrolase (EC 3.1.3.-), no gene assigned.
- H2O + NAD(+) ⇌ H(+) + nicotinamide + ADP-D-ribose in the intracellular. NAD nucleosidase, mitochondrial (EC 3.2.2.5, 3.2.2.6, 3.5.1.-), no gene assigned.
- H(+) + nicotinamide + alpha-D-ribose 1-phosphate(2-) ⇌ beta-nicotinamide D-riboside + phosphate in the intracellular. N-Ribosylnicotinamide:orthophosphate ribosyltransferase (EC 2.4.2.1), encoded by Bcav_2933.
- H2O + beta-nicotinamide D-ribonucleotide ⇌ beta-nicotinamide D-riboside + phosphate in the intracellular. Nicotinamide ribonucleotide phosphohydrolase (EC 3.1.3.5), encoded by Bcav_1461 or Bcav_3494 or MetaCyc_GI1Z_367_MONOMER or MetaCyc_GI1Z_1481_MONOMER.
- H2O + beta-nicotinamide D-ribonucleotide ⇌ H(+) + nicotinamide + D-ribose 5-phosphate in the intracellular. Nicotinamide D-ribonucleotide phosphoribohydrolase (EC 3.2.2.14), no gene assigned.
- 3 H(+) + NADPH + Blue pigment ⇌ H(+) + NADP(+) + nicotine blue leuco form in the intracellular. 3,3'-bipyridine-2,2',5,5',6,6'-hexol:NADP+ 11-oxidoreductase (EC 1.1.1.328), no gene assigned.
- Iminoaspartate + glycerone phosphate ⇌ 2 H2O + quinolinate(2-) + phosphate in the intracellular. glycerone phosphate:iminosuccinate alkyltransferase (cyclizing) (EC 2.5.1.72), encoded by Bcav_2776 or MetaCyc_GI1Z_2819_MONOMER.
- H2O + N-formylmaleamate ⇌ H(+) + formate + maleamate in the intracellular. N-formylmaleamic acid amidohydrolase (EC 3.5.1.106), no gene assigned.

Genes: Bcav_2899, Bcav_2775, MetaCyc_GI1Z_2818_MONOMER, Bcav_2776, MetaCyc_GI1Z_2819_MONOMER, Bcav_2774, MetaCyc_GI1Z_2817_MONOMER, Bcav_1461, Bcav_3494, Bcav_2933, Bcav_1634, MetaCyc_GI1Z_1656_MONOMER, Bcav_1848, MetaCyc_GI1Z_1874_MONOMER, Bcav_2742, MetaCyc_GI1Z_2785_MONOMER, Bcav_0958, MetaCyc_GI1Z_1400_MONOMER, MetaCyc_GI1Z_1546_MONOMER, MetaCyc_GI1Z_1894_MONOMER, MetaCyc_GI1Z_1957_MONOMER, MetaCyc_GI1Z_2496_MONOMER, MetaCyc_GI1Z_3234_MONOMER, MetaCyc_GI1Z_367_MONOMER, MetaCyc_GI1Z_1481_MONOMER, Bcav_2356, Bcav_2783, Bcav_2784, MetaCyc_GI1Z_2389_MONOMER, MetaCyc_GI1Z_2826_MONOMER, MetaCyc_GI1Z_2827_MONOMER, MetaCyc_GI1Z_1697_MONOMER, MetaCyc_GI1Z_74_MONOMER

Subsystem: Nicotinate and nicotinamide metabolism